# Biosynthesis of secondary metabolites - Candidatus Thioglobus sp. NP1 (part 1 of 2)
KEGG pathway thin01110
Organism: Candidatus Thioglobus sp. NP1 (Prokaryotes > Bacteria > other Gammaproteobacteria > Thioglobus)
Genes are placed on KEGG's reference pathway by orthology. The organism may not use every step.
Class: Pathway map

## Valine/isoleucine biosynthesis, pyruvate => valine / 2-oxobutanoate => isoleucine (module M00019, complete in this genome)
1. Pyruvate <=> (S)-2-Acetolactate. (S)-2-Acetolactate + CO2 <=> 2 Pyruvate (R00226, EC 2.2.1.6). Catalysed by acetolactate synthase I/II/III large subunit: ilvB (CRN91_06710); acetolactate synthase I/III small subunit: CRN91_06705.
2. (S)-2-Acetolactate <=> 3-Hydroxy-3-methyl-2-oxobutanoic acid (R05071, EC 1.1.1.86). Catalysed by ketol-acid reductoisomerase: CRN91_06700.
3. 3-Hydroxy-3-methyl-2-oxobutanoic acid <=> (R)-2,3-Dihydroxy-3-methylbutanoate. (R)-2,3-Dihydroxy-3-methylbutanoate + NADP+ <=> 3-Hydroxy-3-methyl-2-oxobutanoic acid + NADPH + H+ (R04440, EC 1.1.1.86). Catalysed by ketol-acid reductoisomerase: CRN91_06700.
Alternative to steps 2-3: (S)-2-Acetolactate => (R)-2,3-Dihydroxy-3-methylbutanoate. (R)-2,3-Dihydroxy-3-methylbutanoate + NADP+ <=> (S)-2-Acetolactate + NADPH + H+ (R04439, EC 1.1.1.86). Catalysed by ketol-acid reductoisomerase: CRN91_06700.
4. (R)-2,3-Dihydroxy-3-methylbutanoate <=> 3-Methyl-2-oxobutanoic acid. (R)-2,3-Dihydroxy-3-methylbutanoate <=> 3-Methyl-2-oxobutanoic acid + H2O (R04441, EC 4.2.1.9). Catalysed by dihydroxy-acid dehydratase: ilvD (CRN91_06355).
5. 3-Methyl-2-oxobutanoic acid <=> L-Valine. L-Valine + 2-Oxoglutarate <=> 3-Methyl-2-oxobutanoic acid + L-Glutamate (R01214, EC 2.6.1.42). Catalysed by branched-chain amino acid aminotransferase: CRN91_05475.
6. New starting compound: 2-Oxobutanoate <=> (S)-2-Aceto-2-hydroxybutanoate. Pyruvate + 2-Oxobutanoate <=> (S)-2-Aceto-2-hydroxybutanoate + CO2 (R08648, EC 2.2.1.6). Catalysed by acetolactate synthase I/II/III large subunit: ilvB; acetolactate synthase I/III small subunit: CRN91_06705.
7. (S)-2-Aceto-2-hydroxybutanoate <=> (R)-3-Hydroxy-3-methyl-2-oxopentanoate (R05069, EC 1.1.1.86). Catalysed by ketol-acid reductoisomerase: CRN91_06700.
8. (R)-3-Hydroxy-3-methyl-2-oxopentanoate <=> (R)-2,3-Dihydroxy-3-methylpentanoate. (R)-2,3-Dihydroxy-3-methylpentanoate + NADP+ <=> (R)-3-Hydroxy-3-methyl-2-oxopentanoate + NADPH + H+ (R05068, EC 1.1.1.86). Catalysed by ketol-acid reductoisomerase: CRN91_06700.
9. (R)-2,3-Dihydroxy-3-methylpentanoate <=> (S)-3-Methyl-2-oxopentanoic acid. (R)-2,3-Dihydroxy-3-methylpentanoate <=> (S)-3-Methyl-2-oxopentanoic acid + H2O (R05070, EC 4.2.1.9). Catalysed by dihydroxy-acid dehydratase: ilvD.
10. (S)-3-Methyl-2-oxopentanoic acid <=> L-Isoleucine. L-Isoleucine + 2-Oxoglutarate <=> (S)-3-Methyl-2-oxopentanoic acid + L-Glutamate (R02199, EC 2.6.1.42). Catalysed by branched-chain amino acid aminotransferase: CRN91_05475.

## Histidine biosynthesis, PRPP => histidine (module M00026, complete in this genome)
1. 5-Phospho-alpha-D-ribose 1-diphosphate <=> 1-(5-Phospho-D-ribosyl)-ATP. 1-(5-Phospho-D-ribosyl)-ATP + Diphosphate <=> ATP + 5-Phospho-alpha-D-ribose 1-diphosphate (R01071, EC 2.4.2.17). Catalysed by ATP phosphoribosyltransferase: CRN91_04860; ATP phosphoribosyltransferase regulatory subunit: CRN91_06370.
2. 1-(5-Phospho-D-ribosyl)-ATP <=> Phosphoribosyl-AMP. 1-(5-Phospho-D-ribosyl)-ATP + H2O <=> Phosphoribosyl-AMP + Diphosphate (R04035, EC 3.6.1.31). Catalysed by phosphoribosyl-ATP pyrophosphohydrolase: CRN91_07985.
3. Phosphoribosyl-AMP <=> 5-(5-Phospho-D-ribosylaminoformimino)-1-(5-phosphoribosyl)-imidazole-4-carboxamide. Phosphoribosyl-AMP + H2O <=> 5-(5-Phospho-D-ribosylaminoformimino)-1-(5-phosphoribosyl)-imidazole-4-carboxamide (R04037, EC 3.5.4.19). Catalysed by phosphoribosyl-AMP cyclohydrolase: CRN91_07980.
4. 5-(5-Phospho-D-ribosylaminoformimino)-1-(5-phosphoribosyl)-imidazole-4-carboxamide <=> N-(5'-Phospho-D-1'-ribulosylformimino)-5-amino-1-(5''-phospho-D-ribosyl)-4-imidazolecarboxamide (R04640, EC 5.3.1.16). Catalysed by phosphoribosylformimino-5-aminoimidazole carboxamide ribotide isomerase: hisA (CRN91_02580).
5. N-(5'-Phospho-D-1'-ribulosylformimino)-5-amino-1-(5''-phospho-D-ribosyl)-4-imidazolecarboxamide <=> D-erythro-1-(Imidazol-4-yl)glycerol 3-phosphate. N-(5'-Phospho-D-1'-ribulosylformimino)-5-amino-1-(5''-phospho-D-ribosyl)-4-imidazolecarboxamide + L-Glutamine <=> D-erythro-1-(Imidazol-4-yl)glycerol 3-phosphate + 1-(5'-Phosphoribosyl)-5-amino-4-imidazolecarboxamide + L-Glutamate (R04558, EC 4.3.2.10). Catalysed by imidazole glycerol-phosphate synthase subunit HisF: CRN91_01505, CRN91_03185; imidazole glycerol-phosphate synthase subunit HisH: CRN91_02835, hisH (CRN91_03180).
6. D-erythro-1-(Imidazol-4-yl)glycerol 3-phosphate <=> 3-(Imidazol-4-yl)-2-oxopropyl phosphate. D-erythro-1-(Imidazol-4-yl)glycerol 3-phosphate <=> 3-(Imidazol-4-yl)-2-oxopropyl phosphate + H2O (R03457, EC 4.2.1.19). Catalysed by imidazoleglycerol-phosphate dehydratase: CRN91_02830.
7. 3-(Imidazol-4-yl)-2-oxopropyl phosphate <=> L-Histidinol phosphate. L-Histidinol phosphate + 2-Oxoglutarate <=> 3-(Imidazol-4-yl)-2-oxopropyl phosphate + L-Glutamate (R03243, EC 2.6.1.9). Catalysed by histidinol-phosphate aminotransferase: CRN91_02810, CRN91_03255, CRN91_05820.
8. L-Histidinol phosphate <=> L-Histidinol. Reaction R03013. No gene is listed for this step.
9. L-Histidinol <=> L-Histidinal. L-Histidinol + NAD+ <=> L-Histidinal + NADH + H+ (R03012, EC 1.1.1.23). Catalysed by histidinol dehydrogenase: hisD (CRN91_04855).
10. L-Histidinal <=> L-Histidine. L-Histidinal + H2O + NAD+ <=> L-Histidine + NADH + H+ (R01163, EC 1.1.1.23). Catalysed by histidinol dehydrogenase: hisD.

## Heme biosynthesis, plants and bacteria, glutamate => heme (module M00121, complete in this genome)
1. L-Glutamate <=> L-Glutamyl-tRNA(Glu). tRNA(Glu) + L-Glutamate + ATP <=> L-Glutamyl-tRNA(Glu) + Diphosphate + AMP (R05578, EC 6.1.1.17). Catalysed by glutamyl-tRNA synthetase: CRN91_06465.
2. L-Glutamyl-tRNA(Glu) <=> (S)-4-Amino-5-oxopentanoate. L-Glutamyl-tRNA(Glu) + NADPH + H+ <=> (S)-4-Amino-5-oxopentanoate + tRNA(Glu) + NADP+ (R04109, EC 1.2.1.70). Catalysed by glutamyl-tRNA reductase: CRN91_07425.
3. (S)-4-Amino-5-oxopentanoate <=> 5-Aminolevulinate. 5-Aminolevulinate <=> (S)-4-Amino-5-oxopentanoate (R02272, EC 5.4.3.8). Catalysed by glutamate-1-semialdehyde 2,1-aminomutase: CRN91_00685, hemL (CRN91_08365).
4. 5-Aminolevulinate <=> Porphobilinogen. 2 5-Aminolevulinate <=> Porphobilinogen + 2 H2O (R00036, EC 4.2.1.24). Catalysed by porphobilinogen synthase: CRN91_07120.
5. Porphobilinogen <=> Hydroxymethylbilane. 4 Porphobilinogen + H2O <=> Hydroxymethylbilane + 4 Ammonia (R00084, EC 2.5.1.61). Catalysed by hydroxymethylbilane synthase: CRN91_07725.
6. Hydroxymethylbilane <=> Uroporphyrinogen III. Hydroxymethylbilane <=> Uroporphyrinogen III + H2O (R03165, EC 4.2.1.75). Catalysed by uroporphyrinogen-III synthase: CRN91_03595.
7. Uroporphyrinogen III <=> Coproporphyrinogen III. Uroporphyrinogen III <=> Coproporphyrinogen III + 4 CO2 (R03197, EC 4.1.1.37). Catalysed by uroporphyrinogen decarboxylase: CRN91_02235.
8. Coproporphyrinogen III <=> Protoporphyrinogen IX. Coproporphyrinogen III + Oxygen <=> Protoporphyrinogen IX + 2 CO2 + 2 H2O (R03220, EC 1.3.3.3). Catalysed by coproporphyrinogen III oxidase: CRN91_06300.
9. Protoporphyrinogen IX => Protoporphyrin. Protoporphyrinogen IX + 3 Acceptor <=> Protoporphyrin + 3 Reduced acceptor (R12605, EC 1.3.99.-). Catalysed by protoporphyrinogen IX oxidase: CRN91_07710.
10. Protoporphyrin <=> Heme. Protoporphyrin + Fe2+ <=> Heme + 2 H+ (R00310, EC 4.98.1.1). Catalysed by protoporphyrin/coproporphyrin ferrochelatase: CRN91_05445.

## Shikimate pathway, phosphoenolpyruvate + erythrose-4P => chorismate (module M00022, complete in this genome)
1. Phosphoenolpyruvate + D-Erythrose 4-phosphate <=> 2-Dehydro-3-deoxy-D-arabino-heptonate 7-phosphate. Phosphoenolpyruvate + D-Erythrose 4-phosphate + H2O <=> 2-Dehydro-3-deoxy-D-arabino-heptonate 7-phosphate + Orthophosphate (R01826, EC 2.5.1.54). Catalysed by 3-deoxy-7-phosphoheptulonate synthase: CRN91_00500, CRN91_03815.
2. 2-Dehydro-3-deoxy-D-arabino-heptonate 7-phosphate <=> 3-Dehydroquinate. 2-Dehydro-3-deoxy-D-arabino-heptonate 7-phosphate <=> 3-Dehydroquinate + Orthophosphate (R03083, EC 4.2.3.4). Catalysed by 3-dehydroquinate synthase: CRN91_04065.
3. 3-Dehydroquinate <=> 3-Dehydroshikimate. 3-Dehydroquinate <=> 3-Dehydroshikimate + H2O (R03084, EC 4.2.1.10). Catalysed by 3-dehydroquinate dehydratase II: CRN91_02455, CRN91_02460.
4. 3-Dehydroshikimate <=> Shikimate. Shikimate + NADP+ <=> 3-Dehydroshikimate + NADPH + H+ (R02413, EC 1.1.1.25). Catalysed by shikimate dehydrogenase: CRN91_06760.
5. Shikimate <=> Shikimate 3-phosphate. ATP + Shikimate <=> ADP + Shikimate 3-phosphate (R02412, EC 2.7.1.71). Catalysed by shikimate kinase: CRN91_05485.
6. Shikimate 3-phosphate <=> 5-O-(1-Carboxyvinyl)-3-phosphoshikimate. Phosphoenolpyruvate + Shikimate 3-phosphate <=> Orthophosphate + 5-O-(1-Carboxyvinyl)-3-phosphoshikimate (R03460, EC 2.5.1.19). Catalysed by 3-phosphoshikimate 1-carboxyvinyltransferase: aroA (CRN91_05830).
7. 5-O-(1-Carboxyvinyl)-3-phosphoshikimate <=> Chorismate. 5-O-(1-Carboxyvinyl)-3-phosphoshikimate <=> Chorismate + Orthophosphate (R01714, EC 4.2.3.5). Catalysed by chorismate synthase: CRN91_06830.

## Tryptophan biosynthesis, chorismate => tryptophan (module M00023, complete in this genome)
1. Chorismate <=> Anthranilate. Chorismate + Ammonia <=> Anthranilate + Pyruvate + H2O (R00985, EC 4.1.3.27). Catalysed by anthranilate synthase component I: CRN91_07835; anthranilate synthase component II: CRN91_02910. Alternatively: Chorismate + L-Glutamine <=> Anthranilate + Pyruvate + L-Glutamate (R00986, EC 4.1.3.27). Catalysed by anthranilate synthase component I: CRN91_07835; anthranilate synthase component II: CRN91_02910.
2. Anthranilate <=> N-(5-Phospho-D-ribosyl)anthranilate. N-(5-Phospho-D-ribosyl)anthranilate + Diphosphate <=> Anthranilate + 5-Phospho-alpha-D-ribose 1-diphosphate (R01073, EC 2.4.2.18). Catalysed by anthranilate phosphoribosyltransferase: trpD (CRN91_00600).
3. N-(5-Phospho-D-ribosyl)anthranilate <=> 1-(2-Carboxyphenylamino)-1-deoxy-D-ribulose 5-phosphate (R03509, EC 5.3.1.24). Catalysed by phosphoribosylanthranilate isomerase: CRN91_01025.
4. 1-(2-Carboxyphenylamino)-1-deoxy-D-ribulose 5-phosphate <=> Indoleglycerol phosphate. 1-(2-Carboxyphenylamino)-1-deoxy-D-ribulose 5-phosphate <=> Indoleglycerol phosphate + CO2 + H2O (R03508, EC 4.1.1.48). Catalysed by indole-3-glycerol phosphate synthase: CRN91_03720.
5. Indoleglycerol phosphate <=> L-Tryptophan. L-Serine + Indoleglycerol phosphate <=> L-Tryptophan + D-Glyceraldehyde 3-phosphate + H2O (R02722, EC 4.2.1.20). Catalysed by tryptophan synthase alpha chain: CRN91_02240; tryptophan synthase beta chain: trpB (CRN91_01020).

## Glyoxylate cycle (module M00012, complete in this genome)
1. Acetyl-CoA + Oxaloacetate <=> Citrate. Citrate + CoA <=> Acetyl-CoA + H2O + Oxaloacetate (R00351, EC 2.3.3.1, 2.3.3.5). Catalysed by citrate synthase: CRN91_01210; 2-methylcitrate synthase: CRN91_06945.
2. Citrate <=> cis-Aconitate. Citrate <=> cis-Aconitate + H2O (R01325, EC 4.2.1.3). Catalysed by aconitate hydratase 2 / 2-methylisocitrate dehydratase: acnB (CRN91_02530).
3. cis-Aconitate <=> Isocitrate. Isocitrate <=> cis-Aconitate + H2O (R01900, EC 4.2.1.3). Catalysed by aconitate hydratase 2 / 2-methylisocitrate dehydratase: acnB.
4. Isocitrate <=> Glyoxylate. Isocitrate <=> Succinate + Glyoxylate (R00479, EC 4.1.3.1). Catalysed by isocitrate/methylisocitrate lyase: CRN91_06185.
5. Acetyl-CoA + Glyoxylate <=> (S)-Malate. (S)-Malate + CoA <=> Acetyl-CoA + H2O + Glyoxylate (R00472, EC 2.3.3.9). Catalysed by malate synthase: CRN91_06200.
6. (S)-Malate <=> Oxaloacetate. (S)-Malate + NAD+ <=> Oxaloacetate + NADH + H+ (R00342, EC 1.1.1.37). Catalysed by malate dehydrogenase: CRN91_07910.

## Leucine biosynthesis, 2-oxoisovalerate => 2-oxoisocaproate (module M00432, complete in this genome)
1. 3-Methyl-2-oxobutanoic acid + Acetyl-CoA <=> alpha-Isopropylmalate. alpha-Isopropylmalate + CoA <=> Acetyl-CoA + 3-Methyl-2-oxobutanoic acid + H2O (R01213, EC 2.3.3.13). Catalysed by 2-isopropylmalate synthase: CRN91_06690.
2. alpha-Isopropylmalate <=> (2R,3S)-3-Isopropylmalate. alpha-Isopropylmalate <=> 2-Isopropylmaleate + H2O (R03968, EC 4.2.1.33). Catalysed by 3-isopropylmalate/(R)-2-methylmalate dehydratase large subunit: leuC (CRN91_07320); 3-isopropylmalate/(R)-2-methylmalate dehydratase small subunit: leuD (CRN91_07325). Then: (2R,3S)-3-Isopropylmalate <=> 2-Isopropylmaleate + H2O (R04001, EC 4.2.1.33). Catalysed by 3-isopropylmalate/(R)-2-methylmalate dehydratase large subunit: leuC; 3-isopropylmalate/(R)-2-methylmalate dehydratase small subunit: leuD.
3. (2R,3S)-3-Isopropylmalate => 4-Methyl-2-oxopentanoate. (2R,3S)-3-Isopropylmalate + NAD+ <=> (2S)-2-Isopropyl-3-oxosuccinate + NADH + H+ (R04426, EC 1.1.1.85). Catalysed by 3-isopropylmalate dehydrogenase: leuB (CRN91_00710). Then: 4-Methyl-2-oxopentanoate + CO2 <=> (2S)-2-Isopropyl-3-oxosuccinate (R01652). Non-enzymatic.

## Riboflavin biosynthesis, plants and bacteria, GTP => riboflavin/FMN/FAD (module M00125, partly present)
1. GTP <=> 2,5-Diamino-6-(5-phospho-D-ribosylamino)pyrimidin-4(3H)-one. GTP + 4 H2O <=> Formate + 2,5-Diamino-6-(5-phospho-D-ribosylamino)pyrimidin-4(3H)-one + 2 Orthophosphate (R00425, EC 3.5.4.25). Catalysed by 3,4-dihydroxy 2-butanone 4-phosphate synthase / GTP cyclohydrolase II: ribB (CRN91_06265).
2. 2,5-Diamino-6-(5-phospho-D-ribosylamino)pyrimidin-4(3H)-one <=> 5-Amino-6-(5'-phosphoribosylamino)uracil. 2,5-Diamino-6-(5-phospho-D-ribosylamino)pyrimidin-4(3H)-one + H2O <=> 5-Amino-6-(5'-phosphoribosylamino)uracil + Ammonia (R03459, EC 3.5.4.26). Catalysed by diaminohydroxyphosphoribosylaminopyrimidine deaminase / 5-amino-6-(5-phosphoribosylamino)uracil reductase: ribD (CRN91_07820).
3. 5-Amino-6-(5'-phosphoribosylamino)uracil <=> 5-Amino-6-(5'-phospho-D-ribitylamino)uracil. 5-Amino-6-(5'-phospho-D-ribitylamino)uracil + NADP+ <=> 5-Amino-6-(5'-phosphoribosylamino)uracil + NADPH + H+ (R03458, EC 1.1.1.193). Catalysed by diaminohydroxyphosphoribosylaminopyrimidine deaminase / 5-amino-6-(5-phosphoribosylamino)uracil reductase: ribD.
4. 5-Amino-6-(5'-phospho-D-ribitylamino)uracil <=> 5-Amino-6-(1-D-ribitylamino)uracil. Reaction R07280. No gene is listed for this step.
5. New starting compound: D-Ribulose 5-phosphate <=> L-3,4-Dihydroxybutan-2-one 4-phosphate. D-Ribulose 5-phosphate <=> L-3,4-Dihydroxybutan-2-one 4-phosphate + Formate (R07281, EC 4.1.99.12). Catalysed by 3,4-dihydroxy 2-butanone 4-phosphate synthase / GTP cyclohydrolase II: ribB.
6. 5-Amino-6-(1-D-ribitylamino)uracil + L-3,4-Dihydroxybutan-2-one 4-phosphate <=> 6,7-Dimethyl-8-(D-ribityl)lumazine. 5-Amino-6-(1-D-ribitylamino)uracil + L-3,4-Dihydroxybutan-2-one 4-phosphate <=> 6,7-Dimethyl-8-(D-ribityl)lumazine + 2 H2O + Orthophosphate (R04457, EC 2.5.1.78). Catalysed by 6,7-dimethyl-8-ribityllumazine synthase: CRN91_06260.
7. 6,7-Dimethyl-8-(D-ribityl)lumazine <=> Riboflavin. 2 6,7-Dimethyl-8-(D-ribityl)lumazine <=> Riboflavin + 5-Amino-6-(1-D-ribitylamino)uracil (R00066, EC 2.5.1.9). Catalysed by riboflavin synthase: CRN91_06270.
8. Riboflavin <=> FMN. ATP + Riboflavin <=> ADP + FMN (R00549, EC 2.7.1.26). Catalysed by riboflavin kinase / FMN adenylyltransferase: CRN91_01455.
9. FMN <=> FAD. ATP + FMN <=> Diphosphate + FAD (R00161, EC 2.7.7.2). Catalysed by riboflavin kinase / FMN adenylyltransferase: CRN91_01455.

## C5 isoprenoid biosynthesis, non-mevalonate pathway (module M00096, partly present)
1. D-Glyceraldehyde 3-phosphate + Pyruvate <=> 1-Deoxy-D-xylulose 5-phosphate. Pyruvate + D-Glyceraldehyde 3-phosphate <=> 1-Deoxy-D-xylulose 5-phosphate + CO2 (R05636, EC 2.2.1.7). Catalysed by 1-deoxy-D-xylulose-5-phosphate synthase: CRN91_07250.
2. 1-Deoxy-D-xylulose 5-phosphate <=> 2-C-Methyl-D-erythritol 4-phosphate. 2-C-Methyl-D-erythritol 4-phosphate + NADP+ <=> 1-Deoxy-D-xylulose 5-phosphate + NADPH + H+ (R05688, EC 1.1.1.267). Catalysed by 1-deoxy-D-xylulose-5-phosphate reductoisomerase: CRN91_01490.
3. 2-C-Methyl-D-erythritol 4-phosphate <=> 4-(Cytidine 5'-diphospho)-2-C-methyl-D-erythritol. 2-C-Methyl-D-erythritol 4-phosphate + CTP <=> 4-(Cytidine 5'-diphospho)-2-C-methyl-D-erythritol + Diphosphate (R05633, EC 2.7.7.60). Catalysed by 2-C-methyl-D-erythritol 4-phosphate cytidylyltransferase: CRN91_07540.
4. 4-(Cytidine 5'-diphospho)-2-C-methyl-D-erythritol <=> 2-Phospho-4-(cytidine 5'-diphospho)-2-C-methyl-D-erythritol. 4-(Cytidine 5'-diphospho)-2-C-methyl-D-erythritol + ATP <=> 2-Phospho-4-(cytidine 5'-diphospho)-2-C-methyl-D-erythritol + ADP (R05634, EC 2.7.1.148). Catalysed by 4-diphosphocytidyl-2-C-methyl-D-erythritol kinase: CRN91_00610.
5. 2-Phospho-4-(cytidine 5'-diphospho)-2-C-methyl-D-erythritol <=> 2-C-Methyl-D-erythritol 2,4-cyclodiphosphate. 2-Phospho-4-(cytidine 5'-diphospho)-2-C-methyl-D-erythritol <=> 2-C-Methyl-D-erythritol 2,4-cyclodiphosphate + CMP (R05637, EC 4.6.1.12). Catalysed by 2-C-methyl-D-erythritol 2,4-cyclodiphosphate synthase: CRN91_07545.
6. 2-C-Methyl-D-erythritol 2,4-cyclodiphosphate <=> 1-Hydroxy-2-methyl-2-butenyl 4-diphosphate. 2-C-Methyl-D-erythritol 2,4-cyclodiphosphate + 2 Reduced ferredoxin <=> 1-Hydroxy-2-methyl-2-butenyl 4-diphosphate + H2O + 2 Oxidized ferredoxin (R08689, EC 1.17.7.1). Catalysed by (E)-4-hydroxy-3-methylbut-2-enyl-diphosphate synthase: CRN91_07260. Alternatively: 1-Hydroxy-2-methyl-2-butenyl 4-diphosphate + H2O + Oxidized flavodoxin <=> 2-C-Methyl-D-erythritol 2,4-cyclodiphosphate + Reduced flavodoxin (R10859, EC 1.17.7.3). Catalysed by (E)-4-hydroxy-3-methylbut-2-enyl-diphosphate synthase: CRN91_07260.
7. 1-Hydroxy-2-methyl-2-butenyl 4-diphosphate <=> Isopentenyl diphosphate. 1-Hydroxy-2-methyl-2-butenyl 4-diphosphate + 2 Reduced ferredoxin + 2 H+ <=> Isopentenyl diphosphate + 2 Oxidized ferredoxin + H2O (R05884, EC 1.17.7.4). Catalysed by 4-hydroxy-3-methylbut-2-en-1-yl diphosphate reductase: CRN91_02250.
8. Isopentenyl diphosphate <=> Dimethylallyl diphosphate. Reaction R01123. No gene is listed for this step.

## Lysine biosynthesis, DAP aminotransferase pathway, aspartate => lysine (module M00527, partly present)
1. L-Aspartate <=> 4-Phospho-L-aspartate. ATP + L-Aspartate <=> ADP + 4-Phospho-L-aspartate (R00480, EC 2.7.2.4). Catalysed by aspartate kinase: CRN91_02620.
2. 4-Phospho-L-aspartate <=> L-Aspartate 4-semialdehyde. L-Aspartate 4-semialdehyde + Orthophosphate + NADP+ <=> 4-Phospho-L-aspartate + NADPH + H+ (R02291, EC 1.2.1.11). Catalysed by aspartate-semialdehyde dehydrogenase: CRN91_02825.
3. L-Aspartate 4-semialdehyde <=> (2S,4S)-4-Hydroxy-2,3,4,5-tetrahydrodipicolinate. L-Aspartate 4-semialdehyde + Pyruvate <=> (2S,4S)-4-Hydroxy-2,3,4,5-tetrahydrodipicolinate + H2O (R10147, EC 4.3.3.7). Catalysed by 4-hydroxy-tetrahydrodipicolinate synthase: CRN91_06545, CRN91_08005.
4. (2S,4S)-4-Hydroxy-2,3,4,5-tetrahydrodipicolinate <=> 2,3,4,5-Tetrahydrodipicolinate. 2,3,4,5-Tetrahydrodipicolinate + NAD+ + H2O <=> (2S,4S)-4-Hydroxy-2,3,4,5-tetrahydrodipicolinate + NADH + H+ (R04198, EC 1.17.1.8). Catalysed by 4-hydroxy-tetrahydrodipicolinate reductase: CRN91_03730. Alternatively: 2,3,4,5-Tetrahydrodipicolinate + NADP+ + H2O <=> (2S,4S)-4-Hydroxy-2,3,4,5-tetrahydrodipicolinate + NADPH + H+ (R04199, EC 1.17.1.8). Catalysed by 4-hydroxy-tetrahydrodipicolinate reductase: CRN91_03730.
5. 2,3,4,5-Tetrahydrodipicolinate <=> LL-2,6-Diaminoheptanedioate. Reaction R07613. No gene is listed for this step.
6. LL-2,6-Diaminoheptanedioate <=> meso-2,6-Diaminoheptanedioate (R02735, EC 5.1.1.7). Catalysed by diaminopimelate epimerase: CRN91_06070.
7. meso-2,6-Diaminoheptanedioate <=> L-Lysine. meso-2,6-Diaminoheptanedioate <=> L-Lysine + CO2 (R00451, EC 4.1.1.20). Catalysed by diaminopimelate decarboxylase: lysA (CRN91_00665).

## Ubiquinone biosynthesis, prokaryotes, chorismate (+ polyprenyl-PP) => ubiquinol (module M00117, partly present)
1. Chorismate <=> 4-Hydroxybenzoate. 4-Hydroxybenzoate + Pyruvate <=> Chorismate (R01302, EC 4.1.3.40). Catalysed by chorismate lyase: CRN91_02920.
2. 4-Hydroxybenzoate + all-trans-Polyprenyl diphosphate <=> 4-Hydroxy-3-polyprenylbenzoate. all-trans-Polyprenyl diphosphate + 4-Hydroxybenzoate <=> 4-Hydroxy-3-polyprenylbenzoate + Diphosphate (R05000, EC 2.5.1.39). Catalysed by 4-hydroxybenzoate polyprenyltransferase: ubiA (CRN91_02145).
3. 4-Hydroxy-3-polyprenylbenzoate <=> 2-Polyprenylphenol. Reaction R04985. No gene is listed for this step.
4. 2-Polyprenylphenol <=> 2-Polyprenyl-6-hydroxyphenol. 2-Polyprenylphenol + NADPH + H+ + Oxygen <=> 2-Polyprenyl-6-hydroxyphenol + NADP+ + H2O (R08768, EC 1.14.13.240). Catalysed by 2-polyprenylphenol 6-hydroxylase: CRN91_02600.
5. 2-Polyprenyl-6-hydroxyphenol <=> 2-Polyprenyl-6-methoxyphenol. 2-Polyprenyl-6-hydroxyphenol + S-Adenosyl-L-methionine <=> 2-Polyprenyl-6-methoxyphenol + S-Adenosyl-L-homocysteine (R08769, EC 2.1.1.222). Catalysed by 2-polyprenyl-6-hydroxyphenyl methylase / 3-demethylubiquinone-9 3-methyltransferase: CRN91_04795.
6. 2-Polyprenyl-6-methoxyphenol <=> 2-Methoxy-6-all-trans-polyprenyl-1,4-benzoquinol. Reaction R12658. No gene is listed for this step.
7. 2-Methoxy-6-all-trans-polyprenyl-1,4-benzoquinol <=> 5-Methoxy-2-methyl-3-(all-trans-polyprenyl)benzene-1,4-diol. S-Adenosyl-L-methionine + 2-Methoxy-6-all-trans-polyprenyl-1,4-benzoquinol <=> S-Adenosyl-L-homocysteine + 5-Methoxy-2-methyl-3-(all-trans-polyprenyl)benzene-1,4-diol (R09737, EC 2.1.1.201). Catalysed by demethylmenaquinone methyltransferase / 2-methoxy-6-polyprenyl-1,4-benzoquinol methylase: CRN91_01215.
8. 5-Methoxy-2-methyl-3-(all-trans-polyprenyl)benzene-1,4-diol <=> 3-Demethylubiquinol. Reaction R12067. No gene is listed for this step.
9. 3-Demethylubiquinol <=> Ubiquinol. S-Adenosyl-L-methionine + 3-Demethylubiquinol <=> S-Adenosyl-L-homocysteine + Ubiquinol (R12657, EC 2.1.1.64). Catalysed by 2-polyprenyl-6-hydroxyphenyl methylase / 3-demethylubiquinone-9 3-methyltransferase: CRN91_04795.

## Threonine biosynthesis, aspartate => homoserine => threonine (module M00018, partly present)
1. L-Aspartate <=> 4-Phospho-L-aspartate. Reaction R00480 (CRN91_02620), as in step 1 of module M00527.
2. 4-Phospho-L-aspartate <=> L-Aspartate 4-semialdehyde. Reaction R02291 (CRN91_02825), as in step 2 of module M00527.
3. L-Aspartate 4-semialdehyde <=> L-Homoserine. L-Homoserine + NAD+ <=> L-Aspartate 4-semialdehyde + NADH + H+ (R01773, EC 1.1.1.3). Catalysed by homoserine dehydrogenase: CRN91_07670. Alternatively: L-Homoserine + NADP+ <=> L-Aspartate 4-semialdehyde + NADPH + H+ (R01775, EC 1.1.1.3). Catalysed by homoserine dehydrogenase: CRN91_07670.
4. L-Homoserine <=> O-Phospho-L-homoserine. Reaction R01771. No gene is listed for this step.
5. O-Phospho-L-homoserine <=> L-Threonine. O-Phospho-L-homoserine + H2O <=> L-Threonine + Orthophosphate (R01466, EC 4.2.3.1). Catalysed by threonine synthase: CRN91_07675.

## Ornithine-ammonia cycle (module M00978, partly present)
1. Ammonia <=> L-Glutamine. ATP + L-Glutamate + Ammonia <=> ADP + Orthophosphate + L-Glutamine (R00253, EC 6.3.1.2). Catalysed by glutamine synthetase: CRN91_04715, glnA (CRN91_06295), CRN91_07640, CRN91_08165.
2. L-Glutamine <=> Carbamoyl phosphate. 2 ATP + L-Glutamine + HCO3- + H2O <=> 2 ADP + Orthophosphate + L-Glutamate + Carbamoyl phosphate (R00575, EC 6.3.5.5). Catalysed by carbamoyl-phosphate synthase large subunit: carB (CRN91_03535); carbamoyl-phosphate synthase small subunit: CRN91_03530.
3. Carbamoyl phosphate <=> L-Citrulline. Carbamoyl phosphate + L-Ornithine <=> Orthophosphate + L-Citrulline (R01398, EC 2.1.3.3). Catalysed by ornithine carbamoyltransferase: argF (CRN91_06675).
4. L-Citrulline <=> N-(L-Arginino)succinate. ATP + L-Citrulline + L-Aspartate <=> AMP + Diphosphate + N-(L-Arginino)succinate (R01954, EC 6.3.4.5). Catalysed by argininosuccinate synthase: CRN91_00295.
5. N-(L-Arginino)succinate <=> L-Arginine. N-(L-Arginino)succinate <=> Fumarate + L-Arginine (R01086, EC 4.3.2.1). Catalysed by argininosuccinate lyase: argH (CRN91_07730).
6. L-Arginine <=> CO2 + Ammonia. Reaction R13308. No gene is listed for this step.

## Pantothenate biosynthesis, valine/L-aspartate => pantothenate (module M00119, partly present)
1. L-Valine <=> 3-Methyl-2-oxobutanoic acid. Reaction R01214 (CRN91_05475), as in step 5 of module M00019.
2. 3-Methyl-2-oxobutanoic acid <=> 2-Dehydropantoate. 5,10-Methylenetetrahydrofolate + 3-Methyl-2-oxobutanoic acid + H2O <=> Tetrahydrofolate + 2-Dehydropantoate (R01226, EC 2.1.2.11). Catalysed by 3-methyl-2-oxobutanoate hydroxymethyltransferase: panB (CRN91_07090).
3. 2-Dehydropantoate <=> (R)-Pantoate. Reaction R02472. No gene is listed for this step.
4. New starting compound: L-Aspartate <=> beta-Alanine. Reaction R00489. No gene is listed for this step.
5. (R)-Pantoate + beta-Alanine <=> Pantothenate. ATP + (R)-Pantoate + beta-Alanine <=> AMP + Diphosphate + Pantothenate (R02473, EC 6.3.2.1). Catalysed by pantoate--beta-alanine ligase: CRN91_07085.

## C10-C20 isoprenoid biosynthesis, bacteria (module M00364, partly present)
1. Dimethylallyl diphosphate + Isopentenyl diphosphate <=> Geranyl diphosphate. Dimethylallyl diphosphate + Isopentenyl diphosphate <=> Diphosphate + Geranyl diphosphate (R01658, EC 2.5.1.1). Catalysed by farnesyl diphosphate synthase: CRN91_06420.
2. Geranyl diphosphate + Isopentenyl diphosphate <=> trans,trans-Farnesyl diphosphate. Geranyl diphosphate + Isopentenyl diphosphate <=> Diphosphate + trans,trans-Farnesyl diphosphate (R02003, EC 2.5.1.10). Catalysed by farnesyl diphosphate synthase: CRN91_06420.
3. trans,trans-Farnesyl diphosphate + Isopentenyl diphosphate <=> Geranylgeranyl diphosphate. Reaction R02061. No gene is listed for this step.

## Further reactions
3-Oxo-OPC8-CoA <=> OPC6-CoA. OPC6-CoA + Acetyl-CoA <=> CoA + 3-Oxo-OPC8-CoA (R07891, EC 2.3.1.16). Catalysed by acetyl-CoA acyltransferase: CRN91_00010.
3-Oxo-OPC6-CoA <=> OPC4-CoA. OPC4-CoA + Acetyl-CoA <=> CoA + 3-Oxo-OPC6-CoA (R07895, EC 2.3.1.16). Catalysed by acetyl-CoA acyltransferase: CRN91_00010.
3-Oxo-OPC4-CoA <=> (+)-7-Isojasmonic acid CoA. (+)-7-Isojasmonic acid CoA + Acetyl-CoA <=> CoA + 3-Oxo-OPC4-CoA (R07899, EC 2.3.1.16). Catalysed by acetyl-CoA acyltransferase: CRN91_00010.
Acetyl-CoA <=> Acetoacetyl-CoA. 2 Acetyl-CoA <=> CoA + Acetoacetyl-CoA (R00238, EC 2.3.1.16, 2.3.1.9). Catalysed by acetyl-CoA C-acetyltransferase: CRN91_07035; acetyl-CoA acyltransferase: CRN91_00010.
2-Phosphoglycolate <=> Glycolate. 2-Phosphoglycolate + H2O <=> Glycolate + Orthophosphate (R01334, EC 3.1.3.18). Catalysed by phosphoglycolate phosphatase: CRN91_00580.
Glyoxylate + L-Glutamate <=> 2-Oxoglutarate + Glycine. Glycine + 2-Oxoglutarate <=> Glyoxylate + L-Glutamate (R00372, EC 2.6.1.44). Catalysed by alanine-glyoxylate transaminase / serine-glyoxylate transaminase / serine-pyruvate transaminase: CRN91_03865.
Glycine <=> L-Serine. 5,10-Methylenetetrahydrofolate + Glycine + H2O <=> Tetrahydrofolate + L-Serine (R00945, EC 2.1.2.1). Catalysed by glycine hydroxymethyltransferase: glyA (CRN91_05790).
L-Serine + Glyoxylate <=> Hydroxypyruvate + Glycine (R00588, EC 2.6.1.45). Catalysed by alanine-glyoxylate transaminase / serine-glyoxylate transaminase / serine-pyruvate transaminase: CRN91_03865.
Hydroxypyruvate <=> D-Glycerate. D-Glycerate + NAD+ <=> Hydroxypyruvate + NADH + H+ (R01388, EC 1.1.1.81). Catalysed by glyoxylate/hydroxypyruvate reductase: CRN91_00830.
Hydroxypyruvate <=> D-Glycerate. D-Glycerate + NADP+ <=> Hydroxypyruvate + NADPH + H+ (R01392, EC 1.1.1.79, 1.1.1.81). Catalysed by glyoxylate/hydroxypyruvate reductase: CRN91_00830.
Glycine <=> Ammonia. Glycine + Tetrahydrofolate + NAD+ <=> 5,10-Methylenetetrahydrofolate + Ammonia + CO2 + NADH + H+ (R01221, EC 1.4.1.27). Catalysed by glycine cleavage system P protein (glycine dehydrogenase): CRN91_00815; dihydrolipoyl dehydrogenase: lpdA (CRN91_02690); glycine cleavage system T protein (aminomethyltransferase): gcvT (CRN91_00825), CRN91_04740; glycine cleavage system H protein: gcvH (CRN91_00820).
Demethylmenaquinol <=> Menaquinol. Demethylmenaquinol + S-Adenosyl-L-methionine <=> Menaquinol + S-Adenosyl-L-homocysteine (R09736, EC 2.1.1.163). Catalysed by demethylmenaquinone methyltransferase / 2-methoxy-6-polyprenyl-1,4-benzoquinol methylase: CRN91_01215.
D-Mannose 6-phosphate <=> D-Mannose 1-phosphate (R01818, EC 5.4.2.8). Catalysed by phosphomannomutase / phosphoglucomutase: CRN91_06625.
Anthraniloyl-CoA <=> 2-Methylquinolin-4-ol. Anthraniloyl-CoA + 2 Malonyl-CoA <=> 2-Methylquinolin-4-ol + 3 CO2 + 3 CoA (R12049, EC 2.3.1.-). Catalysed by acyl carrier protein: CRN91_03380, CRN91_06140.
Indoleglycerol phosphate <=> Indole. Indoleglycerol phosphate <=> Indole + D-Glyceraldehyde 3-phosphate (R02340, EC 4.2.1.20). Catalysed by tryptophan synthase alpha chain: CRN91_02240; tryptophan synthase beta chain: trpB.
L-Methionine <=> S-Adenosyl-L-methionine. Orthophosphate + Diphosphate + S-Adenosyl-L-methionine <=> ATP + L-Methionine + H2O (R00177, EC 2.5.1.6). Catalysed by S-adenosylmethionine synthetase: CRN91_07460.
L-Serine <=> O-Acetyl-L-serine. L-Serine + Acetyl-CoA <=> O-Acetyl-L-serine + CoA (R00586, EC 2.3.1.30). Catalysed by serine O-acetyltransferase: cysE (CRN91_05500).
Chorismate <=> Prephenate (R01715, EC 5.4.99.5). Catalysed by chorismate mutase / prephenate dehydratase: CRN91_05815.
Prephenate <=> Phenylpyruvate. Prephenate <=> Phenylpyruvate + H2O + CO2 (R01373, EC 4.2.1.51). Catalysed by chorismate mutase / prephenate dehydratase: CRN91_05815.
